Propanoate metabolism in Helicobacter pylori ELS37
Subsystem of 1055527.3 (emmamglass/PATHGENN), a genome-scale metabolic model of Helicobacter pylori ELS37. It holds 6 reactions and 13 genes.
The model file names no subsystems; reactions are grouped by the subsystem or pathway that their identifiers have in BiGG, VMH, KEGG or MetaCyc, so a group may be only a fragment of its pathway.
Identifiers like hpe:HPELS_01120 are KEGG genes, often of other species, which seem to stand in for this genome's matching genes.

- 2-Oxobutyrate + CoA + 2 Oxidizedferredoxin <=> Propionyl-CoA + CO2 + H+ + 2 Reducedferredoxin in the cytosol. 2-oxobutanoate:ferredoxin 2-oxidoreductase (CoA-propanoylating) (EC 1.2.7.1, 1.2.7.2), encoded by hpe:HPELS_01120 or hpy:HP1109 or hpe:HPELS_01115 or hpy:HP1108.
- CoA + Propionyladenylate <=> AMP + H+ + Propionyl-CoA in the cytosol. Propionyladenylate:Coa Propionyltransferase (EC 6.2.1.1, 6.2.1.17), encoded by lok:Loa_02491 or hpe:HPELS_04740.
- Phosphate + Propionyl-CoA <=> CoA + Propionyl phosphate in the cytosol. PTAALT-RXN (EC 2.3.1.-, 2.3.1.222, 2.3.1.8), encoded by hpj:jhp_0841 or heb:U063_0771 or hcn:HPB14_04405.
- ATP + Propionate <=> Propionyl phosphate + ADP in the cytosol. ATP:propanoate phosphotransferase (EC 2.7.2.1, 2.7.2.15), encoded by hpy:HP0903m or hpyo:HPOK113_0910 or hpm:HPSJM_04590.
- Propionate + ATP => Propionyladenylate + PPi in the cytosol. ATP:propanoate adenyltransferase (EC 6.2.1.1, 6.2.1.17), encoded by lok:Loa_02491 or hpe:HPELS_04740.
- cis-2-Methylaconitate + H2O <=> Methylisocitrate in the cytosol. 2-Methylisocitrate Dehydratase (EC 4.2.1.99), encoded by hpe:HPELS_02615.